Cardiolipin Biosynthesis CL(20:4(5Z,8Z,11Z,14Z)/20:5(5Z,8Z,11Z,14Z,17Z)/22:6(4Z,7Z,10Z,13Z,16Z,19Z)/20:2(11Z,14Z)) (SMP0337964)

Organism: Mus musculus
Category: Metabolite Pathway / Metabolic

Description
Cardiolipin (CL) is an important component of the inner mitochondrial membrane where it constitutes about 20% of the total lipid composition. It is essential for the optimal function of numerous enzymes that are involved in mitochondrial energy metabolism (Wikipedia). Cardiolipin biosynthesis occurs mainly in the mitochondria, but there also exists an alternative synthesis route for CDP-diacylglycerol that takes place in the endoplasmic reticulum. This second route may supplement this pathway. All membrane-localized enzymes are coloured dark green in the image. First, dihydroxyacetone phosphate (or glycerone phosphate) from glycolysis is used by the cytosolic enzyme glycerol-3-phosphate dehydrogenase [NAD(+)] to synthesize sn-glycerol 3-phosphate. Second, the mitochondrial outer membrane enzyme glycerol-3-phosphate acyltransferase esterifies an acyl-group to the sn-1 position of sn-glycerol 3-phosphate to form 1-acyl-sn-glycerol 3-phosphate (lysophosphatidic acid or LPA). Third, the enzyme 1-acyl-sn-glycerol-3-phosphate acyltransferase converts LPA into phosphatidic acid (PA or 1,2-diacyl-sn-glycerol 3-phosphate) by esterifying an acyl-group to the sn-2 position of the glycerol backbone. PA is then transferred to the inner mitochondrial membrane to continue cardiolipin synthesis. Fourth, magnesium-dependent phosphatidate cytidylyltransferase catalyzes the conversion of PA into CDP-diacylglycerol. Fifth, CDP-diacylglycerol--glycerol-3-phosphate 3-phosphatidyltransferase synthesizes phosphatidylglycerophosphate (PGP). Sixth, phosphatidylglycerophosphatase and protein-tyrosine phosphatase dephosphorylates PGP to form phosphatidylglycerol (PG). Last, cardiolipin synthase catalyzes the synthesis of cardiolipin by transferring a phosphatidyl group from a second CDP-diacylglycerol to PG. It requires a divalent metal cation cofactor.

Proteins
Glycerol-3-phosphate dehydrogenase [NAD(+)], cytoplasmic (Gpd1, P13707); Glycerol-3-phosphate dehydrogenase [NAD(+)], cytoplasmic (Gpd1, Q5DTS5); 1-Acyl-sn-glycerol-3-phosphate acyltransferase epsilon (Agpat5, Q9D1E8); 1-acyl-sn-glycerol-3-phosphate acyltransferase epsilon (Agpat5, Q8CGN6); Phosphatidate cytidylyltransferase 2 (Cds2, Q99L43); Phosphatidate cytidylyltransferase 2 (Cds2, Q6NSU1); CDP-diacylglycerol--glycerol-3-phosphate 3-phosphatidyltransferase, mitochondrial (Pgs1, Q8BHF7); CDP-diacylglycerol--glycerol-3-phosphate 3-phosphatidyltransferase, mitochondrial (Pgs1, Q8R4R7); Phosphatidylglycerophosphatase and protein-tyrosine phosphatase 1 (Ptpmt1, Q66GT5); Phosphatidylglycerophosphatase and protein-tyrosine phosphatase 1 (Ptpmt1, Q9D622); Glycerol-3-phosphate acyltransferase; Cardiolipin synthase

Genes in the diagram
Gpam, Crls1

Metabolites
Arachidonyl-CoA; CDP-DG(20:4(5Z,8Z,11Z,14Z)/20:5(5Z,8Z,11Z,14Z,17Z)); CDP-DG(22:6(4Z,7Z,10Z,13Z,16Z,19Z)/20:2(11Z,14Z)); Coenzyme A; Cytidine monophosphate; Cytidine triphosphate; Dihydroxyacetone phosphate; Eicosapentaenoyl-CoA; Glycerol 3-phosphate; Hydrogen Ion; LysoPA(20:4(5Z,8Z,11Z,14Z)/0:0); NAD; NADH; PA(20:4(5Z,8Z,11Z,14Z)/20:5(5Z,8Z,11Z,14Z,17Z)); PG(16:0/16:0); PGP(20:4(5Z,8Z,11Z,14Z)/20:5(5Z,8Z,11Z,14Z,17Z)); Phosphate; Pyrophosphate; Water

Reactions among these elements
1. Dihydroxyacetone phosphate + NADH => Glycerol 3-phosphate + NAD; catalysed by Glycerol-3-phosphate dehydrogenase [NAD(+)], cytoplasmic (Gpd1)
2. CDP-DG(20:4(5Z,8Z,11Z,14Z)/20:5(5Z,8Z,11Z,14Z,17Z)) + Glycerol 3-phosphate => PGP(20:4(5Z,8Z,11Z,14Z)/20:5(5Z,8Z,11Z,14Z,17Z)) + Cytidine monophosphate; catalysed by CDP-diacylglycerol--glycerol-3-phosphate 3-phosphatidyltransferase, mitochondrial
3. Arachidonyl-CoA + Glycerol 3-phosphate => Coenzyme A + LysoPA(20:4(5Z,8Z,11Z,14Z)/0:0); catalysed by Glycerol-3-phosphate acyltransferase (Gpam)
4. LysoPA(20:4(5Z,8Z,11Z,14Z)/0:0) + Eicosapentaenoyl-CoA => Coenzyme A + PA(20:4(5Z,8Z,11Z,14Z)/20:5(5Z,8Z,11Z,14Z,17Z)); catalysed by 1-Acyl-sn-glycerol-3-phosphate acyltransferase epsilon

References
PMID 3027100, PMID 3755721, PMID 3015943, PMID 1721057, PMID 16682971, PMID 16141072